# Cationic antimicrobial peptide (CAMP) resistance - Rhizobium rhizogenes K599
KEGG pathway aro01503
Organism: Rhizobium rhizogenes K599 (Prokaryotes > Bacteria > Alphaproteobacteria > Rhizobium)
Derived from the reference map by orthology, which does not show that the pathway is active here.
Class: Human Diseases > Drug resistance: antimicrobial

Cationic antimicrobial peptides (CAMPs) play an important role in host defense against microbial infection and are key components of the innate immune response. These are found among all classes of life ranging from prokaryotes to humans. In addition to the natural peptides, thousands of synthetic variants have been produced. CAMPs weaken the integrity of the bacterial inner and outer membranes and subsequently kill bacterial cells. On the other hand, bacteria have developed a number of mechanisms against CAMPs. These resistance mechanisms include decreased affinity to CAMPs by substitution of anionic cell surface constituents with cationic molecules; biosynthesis and crosslinking of cell envelope components; external trapping mechanisms that bind or neutralize the CAMPs by direct secretion of proteins, or the release of CAMPs binding molecules from the host cell surface; membrane efflux pumps; and production of peptidases.

## Interactions and regulation (reference wiring, genes placed by orthology)
Key: -> activation, -| inhibition, => induced expression, =| repressed expression, --- binding, -+- dissociation, ..> indirect effect, -/- lost interaction, ... state change.
B0909_17940 [acrA] group (B0909_17940 [acrA], B0909_15205 [acrA], B0909_24785 [acrA], B0909_14415 [acrA]) --- B0909_17935 [acrB]/B0909_15200 [acrB]/B0909_24790 [acrB]
B0909_06480 [lpxA] -> KDO2-lipid A

## Genes
B0909_17665: phosphoethanolamine transferase [K03760; EC 2.7.8.43]
B0909_06695: N-acetylmuramoyl-L-alanine amidase [K01448; EC 3.5.1.28]
B0909_08510: Do family serine endopeptidase [K04771; EC 3.4.21.107]
B0909_09490: DegQ family serine endoprotease [K04771; EC 3.4.21.107]
B0909_02845: Do family serine endopeptidase [K04771; EC 3.4.21.107]
B0909_17940: efflux RND transporter periplasmic adaptor subunit [K03585]
B0909_15205: efflux RND transporter periplasmic adaptor subunit [K03585]
B0909_24785: efflux RND transporter periplasmic adaptor subunit [K03585]
B0909_14415: efflux RND transporter periplasmic adaptor subunit [K03585]
B0909_17935: hydrophobe/amphiphile efflux-1 family RND transporter [K18138]
B0909_15200: multidrug efflux RND transporter permease subunit [K18138]
B0909_24790: hydrophobe/amphiphile efflux-1 family RND transporter [K18138]
B0909_06480: acyl-ACP--UDP-N-acetylglucosamine O-acyltransferase [K00677; EC 2.3.1.129]
mprF (B0909_00330): bifunctional lysylphosphatidylglycerol flippase/synthetase MprF [K14205; EC 2.3.2.3]
